blankName (saracardoso/Metabolic_Models): Transport reactions (part 6 of 20)
Organism: Homo sapiens
4034 reactions and 586 genes.

reaction | equation | compartment | EC | gene rule | PMID
MAR05645 | homoserine [cytosol] + Na+ [extracellular] + serine [extracellular] → homoserine [extracellular] + Na+ [cytosol] + serine [cytosol] | several | - | SLC7A6 or SLC7A5 | 14770309, 14770310
MAR05803 | homoserine [extracellular] + Na+ [extracellular] + phenylalanine [cytosol] → homoserine [cytosol] + Na+ [cytosol] + phenylalanine [extracellular] | several | - | SLC7A6 | 14770309, 14770310
MAR05660 | homoserine [cytosol] + methionine [extracellular] + Na+ [extracellular] → homoserine [extracellular] + methionine [cytosol] + Na+ [cytosol] | several | - | SLC7A6 or SLC7A5 | 14770309, 14770310
MAR05804 | homoserine [extracellular] + Na+ [extracellular] + tyrosine [cytosol] → homoserine [cytosol] + Na+ [cytosol] + tyrosine [extracellular] | several | - | SLC7A6 | 14770309, 14770310
MAR05675 | homoserine [cytosol] + Na+ [extracellular] + tryptophan [extracellular] → homoserine [extracellular] + Na+ [cytosol] + tryptophan [cytosol] | several | - | SLC7A6 or SLC7A5 | 14770309, 14770310
MAR05806 | homoserine [extracellular] + leucine [cytosol] + Na+ [extracellular] → homoserine [cytosol] + leucine [extracellular] + Na+ [cytosol] | several | - | SLC7A6 | 14770309, 14770310
MAR05690 | homoserine [cytosol] + Na+ [extracellular] + phenylalanine [extracellular] → homoserine [extracellular] + Na+ [cytosol] + phenylalanine [cytosol] | several | - | SLC7A6 | 14770309, 14770310
MAR05807 | homoserine [extracellular] + Na+ [extracellular] + proline [cytosol] → homoserine [cytosol] + Na+ [cytosol] + proline [extracellular] | several | - | SLC7A6 | 14770309, 14770310
MAR05705 | homoserine [cytosol] + Na+ [extracellular] + tyrosine [extracellular] → homoserine [extracellular] + Na+ [cytosol] + tyrosine [cytosol] | several | - | SLC7A6 | 14770309, 14770310
MAR05809 | homoserine [extracellular] + Na+ [extracellular] + valine [cytosol] → homoserine [cytosol] + Na+ [cytosol] + valine [extracellular] | several | - | SLC7A6 | 14770309, 14770310
MAR05735 | homoserine [cytosol] + leucine [extracellular] + Na+ [extracellular] → homoserine [extracellular] + leucine [cytosol] + Na+ [cytosol] | several | - | SLC7A6 | 14770309, 14770310
MAR05810 | homoserine [extracellular] + Na+ [extracellular] + threonine [cytosol] → homoserine [cytosol] + Na+ [cytosol] + threonine [extracellular] | several | - | SLC7A6 | 14770309, 14770310
MAR05750 | homoserine [cytosol] + Na+ [extracellular] + proline [extracellular] → homoserine [extracellular] + Na+ [cytosol] + proline [cytosol] | several | - | SLC7A6 | 14770309, 14770310
MAR05811 | homoserine [extracellular] + isoleucine [cytosol] + Na+ [extracellular] → homoserine [cytosol] + isoleucine [extracellular] + Na+ [cytosol] | several | - | SLC7A6 | 14770309, 14770310
MAR05780 | homoserine [cytosol] + Na+ [extracellular] + valine [extracellular] → homoserine [extracellular] + Na+ [cytosol] + valine [cytosol] | several | - | SLC7A6 | 14770309, 14770310
MAR05897 | homoserine [extracellular] + lysine [cytosol] + Na+ [extracellular] → homoserine [cytosol] + lysine [extracellular] + Na+ [cytosol] | several | - | SLC7A6 | 14770309, 14770310
MAR05795 | homoserine [cytosol] + Na+ [extracellular] + threonine [extracellular] → homoserine [extracellular] + Na+ [cytosol] + threonine [cytosol] | several | - | SLC7A6 | 14770309, 14770310
MAR05899 | homoserine [extracellular] + Na+ [extracellular] + ornithine [cytosol] → homoserine [cytosol] + Na+ [cytosol] + ornithine [extracellular] | several | - | SLC7A6 | 14770309, 14770310
MAR05826 | homoserine [cytosol] + isoleucine [extracellular] + Na+ [extracellular] → homoserine [extracellular] + isoleucine [cytosol] + Na+ [cytosol] | several | - | SLC7A6 | 14770309, 14770310
MAR06379 | homoserine [extracellular] + Na+ [extracellular] → homoserine [cytosol] + Na+ [cytosol] | several | - | SLC7A2 or SLC7A1 or SLC7A3 | 12845534, 10823827, 11452978, 15632147 Closed in the default model.
MAR05921 | homoserine [cytosol] + lysine [extracellular] → homoserine [extracellular] + lysine [cytosol] | several | - | SLC7A9 and SLC7A6 and SLC3A1 | 14770309, 14770310
MAR06383 | H+ [cytosol] + homoserine [extracellular] + Na+ [extracellular] → H+ [extracellular] + homoserine [cytosol] + Na+ [cytosol] | several | - | SLC7A2 or SLC7A1 or SLC7A3 | 12845534 Closed in the default model.
MAR05953 | homoserine [cytosol] + ornithine [extracellular] → homoserine [extracellular] + ornithine [cytosol] | several | - | SLC7A9 and SLC7A6 and SLC3A1 | 14770309, 14770310
MAR05844 | Na+ [extracellular] + ornithine [cytosol] + serine [extracellular] → Na+ [cytosol] + ornithine [extracellular] + serine [cytosol] | several | - | SLC7A6 | 14770309, 14770310
MAR05094 | ornithine [extracellular] → ornithine [cytosol] | several | - | SLC7A2 or SLC38A4 or SLC7A1 or SLC7A3 | 14770310, 11004451, 15465786, 16082501, 17466261, 7718542, 10049700, 10072483, 10391915, 10574970, 11311135, 11389679, 11557028, 11564694, 11742812, 11827462, 12117417, 12824232, 14574404, 7690540, 9751058, 9759917, 12883891, 16288981, 1904693, 4424190, 6432599, 9868191 Closed in the default model.
MAR05849 | methionine [extracellular] + Na+ [extracellular] + ornithine [cytosol] → methionine [cytosol] + Na+ [cytosol] + ornithine [extracellular] | several | - | SLC7A6 | 14770309, 14770310
MAR05500 | methionine [cytosol] + serine [extracellular] ⇌ methionine [extracellular] + serine [cytosol] | several | - | SLC7A5 | 14770309, 14770310
MAR05512 | methionine [cytosol] + tryptophan [extracellular] ⇌ methionine [extracellular] + tryptophan [cytosol] | several | - | SLC7A5 | 14770309, 14770310
MAR05513 | methionine [cytosol] + phenylalanine [extracellular] ⇌ methionine [extracellular] + phenylalanine [cytosol] | several | - | SLC7A5 | 14770309, 14770310
MAR05514 | methionine [cytosol] + tyrosine [extracellular] ⇌ methionine [extracellular] + tyrosine [cytosol] | several | - | SLC7A5 | 14770309, 14770310
MAR05517 | methionine [cytosol] + proline [extracellular] ⇌ methionine [extracellular] + proline [cytosol] | several | - | SLC7A5 | 14770309, 14770310
MAR05519 | methionine [cytosol] + valine [extracellular] ⇌ methionine [extracellular] + valine [cytosol] | several | - | SLC7A5 | 14770309, 14770310
MAR05520 | methionine [cytosol] + threonine [extracellular] ⇌ methionine [extracellular] + threonine [cytosol] | several | - | SLC7A5 | 14770309, 14770310
MAR05522 | isoleucine [cytosol] + methionine [extracellular] ⇌ isoleucine [extracellular] + methionine [cytosol] | several | - | SLC7A5 | 14770309, 14770310
MAR05511 | isoleucine [cytosol] + serine [extracellular] ⇌ isoleucine [extracellular] + serine [cytosol] | several | - | SLC7A5 | 14770309, 14770310
MAR05549 | isoleucine [cytosol] + tyrosine [extracellular] ⇌ isoleucine [extracellular] + tyrosine [cytosol] | several | - | SLC7A5 | 14770309, 14770310
MAR05562 | isoleucine [cytosol] + leucine [extracellular] ⇌ isoleucine [extracellular] + leucine [cytosol] | several | - | SLC7A5 | 14770309, 14770310
MAR05567 | isoleucine [cytosol] + proline [extracellular] ⇌ isoleucine [extracellular] + proline [cytosol] | several | - | SLC7A5 | 14770309, 14770310
MAR05574 | isoleucine [cytosol] + valine [extracellular] ⇌ isoleucine [extracellular] + valine [cytosol] | several | - | SLC7A5 | 14770309, 14770310
MAR05576 | isoleucine [cytosol] + threonine [extracellular] ⇌ isoleucine [extracellular] + threonine [cytosol] | several | - | SLC7A5 | 14770309, 14770310
MAR05815 | isoleucine [extracellular] + Na+ [extracellular] + serine [cytosol] → isoleucine [cytosol] + Na+ [cytosol] + serine [extracellular] | several | - | SLC7A6 | 14770309, 14770310
MAR05532 | isoleucine [cytosol] + tryptophan [extracellular] → isoleucine [extracellular] + tryptophan [cytosol] | several | - | SLC7A5 or ABCA1 | 14770309, 14770310 Closed in the default model.
MAR05816 | isoleucine [extracellular] + methionine [cytosol] + Na+ [extracellular] → isoleucine [cytosol] + methionine [extracellular] + Na+ [cytosol] | several | - | SLC7A6 | 14770309, 14770310
MAR05541 | isoleucine [cytosol] + phenylalanine [extracellular] → isoleucine [extracellular] + phenylalanine [cytosol] | several | - | SLC7A5 or ABCA1 | 14770309, 14770310 Closed in the default model.
MAR05817 | isoleucine [extracellular] + Na+ [extracellular] + tryptophan [cytosol] → isoleucine [cytosol] + Na+ [cytosol] + tryptophan [extracellular] | several | - | SLC7A6 | 14770309, 14770310
MAR05646 | isoleucine [cytosol] + Na+ [extracellular] + serine [extracellular] → isoleucine [extracellular] + Na+ [cytosol] + serine [cytosol] | several | - | SLC7A6 or SLC7A5 | 14770309, 14770310
MAR05818 | isoleucine [extracellular] + Na+ [extracellular] + phenylalanine [cytosol] → isoleucine [cytosol] + Na+ [cytosol] + phenylalanine [extracellular] | several | - | SLC7A6 | 14770309, 14770310
MAR05661 | isoleucine [cytosol] + methionine [extracellular] + Na+ [extracellular] → isoleucine [extracellular] + methionine [cytosol] + Na+ [cytosol] | several | - | SLC7A6 or SLC7A5 | 14770309, 14770310
MAR05819 | isoleucine [extracellular] + Na+ [extracellular] + tyrosine [cytosol] → isoleucine [cytosol] + Na+ [cytosol] + tyrosine [extracellular] | several | - | SLC7A6 | 14770309, 14770310
MAR05676 | isoleucine [cytosol] + Na+ [extracellular] + tryptophan [extracellular] → isoleucine [extracellular] + Na+ [cytosol] + tryptophan [cytosol] | several | - | SLC7A6 or SLC7A5 | 14770309, 14770310
MAR05821 | isoleucine [extracellular] + leucine [cytosol] + Na+ [extracellular] → isoleucine [cytosol] + leucine [extracellular] + Na+ [cytosol] | several | - | SLC7A6 | 14770309, 14770310
MAR05691 | isoleucine [cytosol] + Na+ [extracellular] + phenylalanine [extracellular] → isoleucine [extracellular] + Na+ [cytosol] + phenylalanine [cytosol] | several | - | SLC7A6 | 14770309, 14770310
MAR05822 | isoleucine [extracellular] + Na+ [extracellular] + proline [cytosol] → isoleucine [cytosol] + Na+ [cytosol] + proline [extracellular] | several | - | SLC7A6 | 14770309, 14770310
MAR05706 | isoleucine [cytosol] + Na+ [extracellular] + tyrosine [extracellular] → isoleucine [extracellular] + Na+ [cytosol] + tyrosine [cytosol] | several | - | SLC7A6 | 14770309, 14770310
MAR05824 | isoleucine [extracellular] + Na+ [extracellular] + valine [cytosol] → isoleucine [cytosol] + Na+ [cytosol] + valine [extracellular] | several | - | SLC7A6 | 14770309, 14770310
MAR05736 | isoleucine [cytosol] + leucine [extracellular] + Na+ [extracellular] → isoleucine [extracellular] + leucine [cytosol] + Na+ [cytosol] | several | - | SLC7A6 | 14770309, 14770310
MAR05825 | isoleucine [extracellular] + Na+ [extracellular] + threonine [cytosol] → isoleucine [cytosol] + Na+ [cytosol] + threonine [extracellular] | several | - | SLC7A6 | 14770309, 14770310
MAR05751 | isoleucine [cytosol] + Na+ [extracellular] + proline [extracellular] → isoleucine [extracellular] + Na+ [cytosol] + proline [cytosol] | several | - | SLC7A6 | 14770309, 14770310
MAR05902 | isoleucine [extracellular] + lysine [cytosol] + Na+ [extracellular] → isoleucine [cytosol] + lysine [extracellular] + Na+ [cytosol] | several | - | SLC7A6 | 14770309, 14770310
MAR05781 | isoleucine [cytosol] + Na+ [extracellular] + valine [extracellular] → isoleucine [extracellular] + Na+ [cytosol] + valine [cytosol] | several | - | SLC7A6 | 14770309, 14770310
MAR05904 | isoleucine [extracellular] + Na+ [extracellular] + ornithine [cytosol] → isoleucine [cytosol] + Na+ [cytosol] + ornithine [extracellular] | several | - | SLC7A6 | 14770309, 14770310
MAR05796 | isoleucine [cytosol] + Na+ [extracellular] + threonine [extracellular] → isoleucine [extracellular] + Na+ [cytosol] + threonine [cytosol] | several | - | SLC7A6 | 14770309, 14770310
MAR09594 | chloride [extracellular] + isoleucine [extracellular] + 2 Na+ [extracellular] → chloride [cytosol] + isoleucine [cytosol] + 2 Na+ [cytosol] | several | - | SLC6A9 or SLC6A14 | - Closed in the default model.
MAR05922 | isoleucine [cytosol] + lysine [extracellular] → isoleucine [extracellular] + lysine [cytosol] | several | - | SLC7A9 and SLC7A6 and SLC3A1 | 14770309, 14770310
Iso-Leucine Transport by B0At3 | chloride [extracellular] + isoleucine [extracellular] + Na+ [extracellular] → chloride [cytosol] + isoleucine [cytosol] + Na+ [cytosol] | several | - | CLTRN and SLC6A18 | - Closed in the default model.
MAR05954 | isoleucine [cytosol] + ornithine [extracellular] → isoleucine [extracellular] + ornithine [cytosol] | several | - | SLC7A9 and SLC7A6 and SLC3A1 | 14770309, 14770310
MAR05854 | Na+ [extracellular] + ornithine [cytosol] + tryptophan [extracellular] → Na+ [cytosol] + ornithine [extracellular] + tryptophan [cytosol] | several | - | SLC7A6 | 14770309, 14770310
MAR05942 | ornithine [extracellular] + serine [cytosol] → ornithine [cytosol] + serine [extracellular] | several | - | SLC7A9 and SLC7A6 and SLC3A1 | 14770309, 14770310
MAR05859 | Na+ [extracellular] + ornithine [cytosol] + phenylalanine [extracellular] → Na+ [cytosol] + ornithine [extracellular] + phenylalanine [cytosol] | several | - | SLC7A6 | 14770309, 14770310
MAR05943 | methionine [cytosol] + ornithine [extracellular] → methionine [extracellular] + ornithine [cytosol] | several | - | SLC7A9 and SLC7A6 and SLC3A1 | 14770309, 14770310
MAR05650 | methionine [extracellular] + Na+ [extracellular] + serine [cytosol] → methionine [cytosol] + Na+ [cytosol] + serine [extracellular] | several | - | SLC7A6 or SLC7A5 | 14770309, 14770310
MAR05635 | methionine [cytosol] + Na+ [extracellular] + serine [extracellular] → methionine [extracellular] + Na+ [cytosol] + serine [cytosol] | several | - | SLC7A6 or SLC7A5 | 14770309, 14770310
MAR05651 | methionine [extracellular] + Na+ [extracellular] + tryptophan [cytosol] → methionine [cytosol] + Na+ [cytosol] + tryptophan [extracellular] | several | - | SLC7A6 or SLC7A5 | 14770309, 14770310
MAR05666 | methionine [cytosol] + Na+ [extracellular] + tryptophan [extracellular] → methionine [extracellular] + Na+ [cytosol] + tryptophan [cytosol] | several | - | SLC7A6 or SLC7A5 | 14770309, 14770310
MAR05652 | methionine [extracellular] + Na+ [extracellular] + phenylalanine [cytosol] → methionine [cytosol] + Na+ [cytosol] + phenylalanine [extracellular] | several | - | SLC7A6 or SLC7A5 | 14770309, 14770310
MAR05681 | methionine [cytosol] + Na+ [extracellular] + phenylalanine [extracellular] → methionine [extracellular] + Na+ [cytosol] + phenylalanine [cytosol] | several | - | SLC7A6 | 14770309, 14770310
MAR05653 | methionine [extracellular] + Na+ [extracellular] + tyrosine [cytosol] → methionine [cytosol] + Na+ [cytosol] + tyrosine [extracellular] | several | - | SLC7A6 or SLC7A5 | 14770309, 14770310
MAR05696 | methionine [cytosol] + Na+ [extracellular] + tyrosine [extracellular] → methionine [extracellular] + Na+ [cytosol] + tyrosine [cytosol] | several | - | SLC7A6 | 14770309, 14770310
MAR05655 | leucine [cytosol] + methionine [extracellular] + Na+ [extracellular] → leucine [extracellular] + methionine [cytosol] + Na+ [cytosol] | several | - | SLC7A6 or SLC7A5 | 14770309, 14770310
MAR05725 | leucine [extracellular] + Na+ [extracellular] + serine [cytosol] → leucine [cytosol] + Na+ [cytosol] + serine [extracellular] | several | - | SLC7A6 | 14770309, 14770310
MAR05535 | leucine [cytosol] + phenylalanine [extracellular] → leucine [extracellular] + phenylalanine [cytosol] | several | - | SLC7A5 or ABCA1 | 14770309, 14770310 Closed in the default model.
MAR05726 | leucine [extracellular] + methionine [cytosol] + Na+ [extracellular] → leucine [cytosol] + methionine [extracellular] + Na+ [cytosol] | several | - | SLC7A6 | 14770309, 14770310
MAR05640 | leucine [cytosol] + Na+ [extracellular] + serine [extracellular] → leucine [extracellular] + Na+ [cytosol] + serine [cytosol] | several | - | SLC7A6 or SLC7A5 | 14770309, 14770310
MAR05727 | leucine [extracellular] + Na+ [extracellular] + tryptophan [cytosol] → leucine [cytosol] + Na+ [cytosol] + tryptophan [extracellular] | several | - | SLC7A6 | 14770309, 14770310
MAR05670 | leucine [cytosol] + Na+ [extracellular] + tryptophan [extracellular] → leucine [extracellular] + Na+ [cytosol] + tryptophan [cytosol] | several | - | SLC7A6 or SLC7A5 | 14770309, 14770310
MAR05728 | leucine [extracellular] + Na+ [extracellular] + phenylalanine [cytosol] → leucine [cytosol] + Na+ [cytosol] + phenylalanine [extracellular] | several | - | SLC7A6 | 14770309, 14770310
MAR05685 | leucine [cytosol] + Na+ [extracellular] + phenylalanine [extracellular] → leucine [extracellular] + Na+ [cytosol] + phenylalanine [cytosol] | several | - | SLC7A6 | 14770309, 14770310
MAR05729 | leucine [extracellular] + Na+ [extracellular] + tyrosine [cytosol] → leucine [cytosol] + Na+ [cytosol] + tyrosine [extracellular] | several | - | SLC7A6 | 14770309, 14770310
MAR05700 | leucine [cytosol] + Na+ [extracellular] + tyrosine [extracellular] → leucine [extracellular] + Na+ [cytosol] + tyrosine [cytosol] | several | - | SLC7A6 | 14770309, 14770310
MAR05731 | leucine [extracellular] + Na+ [extracellular] + proline [cytosol] → leucine [cytosol] + Na+ [cytosol] + proline [extracellular] | several | - | SLC7A6 | 14770309, 14770310
MAR05746 | leucine [cytosol] + Na+ [extracellular] + proline [extracellular] → leucine [extracellular] + Na+ [cytosol] + proline [cytosol] | several | - | SLC7A6 | 14770309, 14770310
MAR05733 | leucine [extracellular] + Na+ [extracellular] + valine [cytosol] → leucine [cytosol] + Na+ [cytosol] + valine [extracellular] | several | - | SLC7A6 | 14770309, 14770310
MAR05776 | leucine [cytosol] + Na+ [extracellular] + valine [extracellular] → leucine [extracellular] + Na+ [cytosol] + valine [cytosol] | several | - | SLC7A6 | 14770309, 14770310
MAR05734 | leucine [extracellular] + Na+ [extracellular] + threonine [cytosol] → leucine [cytosol] + Na+ [cytosol] + threonine [extracellular] | several | - | SLC7A6 | 14770309, 14770310
MAR05791 | leucine [cytosol] + Na+ [extracellular] + threonine [extracellular] → leucine [extracellular] + Na+ [cytosol] + threonine [cytosol] | several | - | SLC7A6 | 14770309, 14770310
MAR05874 | leucine [extracellular] + Na+ [extracellular] + ornithine [cytosol] → leucine [cytosol] + Na+ [cytosol] + ornithine [extracellular] | several | - | SLC7A6 | 14770309, 14770310
MAR05916 | leucine [cytosol] + lysine [extracellular] → leucine [extracellular] + lysine [cytosol] | several | - | SLC7A9 and SLC7A6 and SLC3A1 | 14770309, 14770310
MAR09595 | chloride [extracellular] + leucine [extracellular] + 2 Na+ [extracellular] → chloride [cytosol] + leucine [cytosol] + 2 Na+ [cytosol] | several | - | SLC6A9 or SLC6A14 | - Closed in the default model.
MAR05948 | leucine [cytosol] + ornithine [extracellular] → leucine [extracellular] + ornithine [cytosol] | several | - | SLC7A9 and SLC7A6 and SLC3A1 | 14770309, 14770310
Transport of L-Kynurenine | leucine [cytosol] + kynurenine [extracellular] ⇌ kynurenine [cytosol] + leucine [extracellular] | several | 5.1.3.1 | SLC43A1 | -
Transport of L-Kynurenine | phenylalanine [cytosol] + kynurenine [extracellular] ⇌ kynurenine [cytosol] + phenylalanine [extracellular] | several | - | SLC7A8 | -
MAR05319 | Na+ [extracellular] + phenylalanine [extracellular] → Na+ [cytosol] + phenylalanine [cytosol] | several | - | SLC7A2 or SLC38A1 or SLC38A2 or SLC38A4 or SLC7A1 or SLC7A3 or SLC6A19 or SLC6A14 | - Closed in the default model.
MAR05082 | phenylalanine [cytosol] → phenylalanine [extracellular] | several | - | (SLC7A8 and SLC3A2) or SLC7A2 or SLC7A5 or SLC16A10 or SLC36A1 or SLC7A1 or SLC43A1 or SLC7A7 or SLC7A3 or SLC43A2 | 12930836, 16288981, 911815, 10049700, 10574970, 11389679, 11557028, 11564694, 12824232, 14574404 Closed in the default model.
MAR05502 | phenylalanine [cytosol] + serine [extracellular] ⇌ phenylalanine [extracellular] + serine [cytosol] | several | - | SLC7A5 | 14770309, 14770310
MAR05523 | phenylalanine [cytosol] + tryptophan [extracellular] ⇌ phenylalanine [extracellular] + tryptophan [cytosol] | several | - | SLC7A5 | 14770309, 14770310
MAR05680 | Na+ [extracellular] + phenylalanine [extracellular] + serine [cytosol] → Na+ [cytosol] + phenylalanine [cytosol] + serine [extracellular] | several | - | SLC7A6 | 14770309, 14770310
MAR05533 | phenylalanine [cytosol] + tyrosine [extracellular] → phenylalanine [extracellular] + tyrosine [cytosol] | several | - | SLC7A5 or ABCA1 | 14770309, 14770310 Closed in the default model.
MAR05682 | Na+ [extracellular] + phenylalanine [extracellular] + tryptophan [cytosol] → Na+ [cytosol] + phenylalanine [cytosol] + tryptophan [extracellular] | several | - | SLC7A6 | 14770309, 14770310
MAR05536 | phenylalanine [cytosol] + proline [extracellular] → phenylalanine [extracellular] + proline [cytosol] | several | - | SLC7A5 or ABCA1 | 14770309, 14770310 Closed in the default model.
MAR05683 | Na+ [extracellular] + phenylalanine [extracellular] + tyrosine [cytosol] → Na+ [cytosol] + phenylalanine [cytosol] + tyrosine [extracellular] | several | - | SLC7A6 | 14770309, 14770310
MAR05538 | phenylalanine [cytosol] + valine [extracellular] → phenylalanine [extracellular] + valine [cytosol] | several | - | SLC7A5 or ABCA1 | 14770309, 14770310 Closed in the default model.
MAR05686 | Na+ [extracellular] + phenylalanine [extracellular] + proline [cytosol] → Na+ [cytosol] + phenylalanine [cytosol] + proline [extracellular] | several | - | SLC7A6 | 14770309, 14770310
MAR05539 | phenylalanine [cytosol] + threonine [extracellular] → phenylalanine [extracellular] + threonine [cytosol] | several | - | SLC7A5 or ABCA1 | 14770309, 14770310 Closed in the default model.
MAR05688 | Na+ [extracellular] + phenylalanine [extracellular] + valine [cytosol] → Na+ [cytosol] + phenylalanine [cytosol] + valine [extracellular] | several | - | SLC7A6 | 14770309, 14770310
MAR05637 | Na+ [extracellular] + phenylalanine [cytosol] + serine [extracellular] → Na+ [cytosol] + phenylalanine [extracellular] + serine [cytosol] | several | - | SLC7A6 or SLC7A5 | 14770309, 14770310
MAR05689 | Na+ [extracellular] + phenylalanine [extracellular] + threonine [cytosol] → Na+ [cytosol] + phenylalanine [cytosol] + threonine [extracellular] | several | - | SLC7A6 | 14770309, 14770310
MAR05667 | Na+ [extracellular] + phenylalanine [cytosol] + tryptophan [extracellular] → Na+ [cytosol] + phenylalanine [extracellular] + tryptophan [cytosol] | several | - | SLC7A6 or SLC7A5 | 14770309, 14770310
Transport of L-Phenylalanine by Atb0 Transporter | chloride [extracellular] + 2 Na+ [extracellular] + phenylalanine [extracellular] → chloride [cytosol] + 2 Na+ [cytosol] + phenylalanine [cytosol] | several | - | SLC6A14 | 18195088 Closed in the default model.
MAR05698 | Na+ [extracellular] + phenylalanine [cytosol] + tyrosine [extracellular] → Na+ [cytosol] + phenylalanine [extracellular] + tyrosine [cytosol] | several | - | SLC7A6 | 14770309, 14770310
Transport of Phenylalanine by Y+Lat1 Or Y+Lat2 with Symport of H | arginine [cytosol] + H+ [extracellular] + phenylalanine [extracellular] → arginine [extracellular] + H+ [cytosol] + phenylalanine [cytosol] | several | - | (SLC7A6 and SLC3A2) or (SLC7A7 and SLC3A2) | 11546643, 18195088
MAR05743 | Na+ [extracellular] + phenylalanine [cytosol] + proline [extracellular] → Na+ [cytosol] + phenylalanine [extracellular] + proline [cytosol] | several | - | SLC7A6 | 14770309, 14770310
Phenylalanine Transport by B0At3 | chloride [extracellular] + Na+ [extracellular] + phenylalanine [extracellular] → chloride [cytosol] + Na+ [cytosol] + phenylalanine [cytosol] | several | - | CLTRN and SLC6A18 | - Closed in the default model.
MAR05773 | Na+ [extracellular] + phenylalanine [cytosol] + valine [extracellular] → Na+ [cytosol] + phenylalanine [extracellular] + valine [cytosol] | several | - | SLC7A6 | 14770309, 14770310
MAR05089 | valine [cytosol] → valine [extracellular] | several | - | (SLC7A8 and SLC3A2) or SLC7A2 or SLC7A5 or SLC36A1 or SLC7A1 or SLC43A1 or SLC7A7 or SLC7A3 or SLC43A2 | 12930836, 16288981, 911815, 10049700, 10574970, 11389679, 11557028, 11564694, 12824232, 14574404 Closed in the default model.
MAR05314 | Na+ [extracellular] + valine [extracellular] → Na+ [cytosol] + valine [cytosol] | several | - | SLC6A15 or SLC6A19 or SLC6A14 | 12930836, 17322374 Closed in the default model.
MAR05508 | serine [cytosol] + valine [extracellular] ⇌ serine [extracellular] + valine [cytosol] | several | - | SLC7A5 | 14770309, 14770310
MAR05079 | serine [extracellular] → serine [cytosol] | several | - | (SLC7A8 and SLC3A2) or SLC7A2 or SLC7A5 or SLC36A1 or SLC7A10 or SLC7A1 or SLC43A1 or SLC7A7 or SLC7A3 or SLC43A2 | 12930836, 16288981, 911815, 10049700, 10574970, 11389679, 11557028, 11564694, 12824232, 14574404 Closed in the default model.
MAR05501 | serine [cytosol] + tryptophan [extracellular] ⇌ serine [extracellular] + tryptophan [cytosol] | several | - | SLC7A5 | 14770309, 14770310
MAR05503 | serine [cytosol] + tyrosine [extracellular] ⇌ serine [extracellular] + tyrosine [cytosol] | several | - | SLC7A5 | 14770309, 14770310
MAR05506 | proline [cytosol] + serine [extracellular] ⇌ proline [extracellular] + serine [cytosol] | several | - | SLC7A5 | 14770309, 14770310
MAR05322 | Na+ [extracellular] + proline [extracellular] → Na+ [cytosol] + proline [cytosol] | several | - | SLC6A7 or SLC6A15 or SLC38A1 or SLC38A2 or SLC38A4 or SLC6A20 | 12845534, 10823827, 11452978, 15632147 Closed in the default model.
MAR05087 | proline [cytosol] → proline [extracellular] | several | - | SLC7A2 or SLC7A8 or SLC7A5 or SLC36A1 or SLC7A1 or SLC43A1 or SLC7A7 or SLC7A3 or SLC43A2 | 12930836, 16288981, 911815, 10049700, 10574970, 11389679, 11557028, 11564694, 12824232, 14574404 Closed in the default model.
MAR05544 | proline [cytosol] + tyrosine [extracellular] ⇌ proline [extracellular] + tyrosine [cytosol] | several | - | SLC7A5 | 14770309, 14770310
MAR05564 | proline [cytosol] + valine [extracellular] ⇌ proline [extracellular] + valine [cytosol] | several | - | SLC7A5 | 14770309, 14770310
MAR05565 | proline [cytosol] + threonine [extracellular] ⇌ proline [extracellular] + threonine [cytosol] | several | - | SLC7A5 | 14770309, 14770310
MAR05740 | Na+ [extracellular] + proline [extracellular] + serine [cytosol] → Na+ [cytosol] + proline [cytosol] + serine [extracellular] | several | - | SLC7A6 | 14770309, 14770310
MAR05527 | proline [cytosol] + tryptophan [extracellular] → proline [extracellular] + tryptophan [cytosol] | several | - | SLC7A5 or ABCA1 | 14770309, 14770310 Closed in the default model.
MAR05741 | methionine [cytosol] + Na+ [extracellular] + proline [extracellular] → methionine [extracellular] + Na+ [cytosol] + proline [cytosol] | several | - | SLC7A6 | 14770309, 14770310
MAR05656 | methionine [extracellular] + Na+ [extracellular] + proline [cytosol] → methionine [cytosol] + Na+ [cytosol] + proline [extracellular] | several | - | SLC7A6 or SLC7A5 | 14770309, 14770310
MAR05771 | methionine [cytosol] + Na+ [extracellular] + valine [extracellular] → methionine [extracellular] + Na+ [cytosol] + valine [cytosol] | several | - | SLC7A6 | 14770309, 14770310
MAR05658 | methionine [extracellular] + Na+ [extracellular] + valine [cytosol] → methionine [cytosol] + Na+ [cytosol] + valine [extracellular] | several | - | SLC7A6 or SLC7A5 | 14770309, 14770310
MAR05786 | methionine [cytosol] + Na+ [extracellular] + threonine [extracellular] → methionine [extracellular] + Na+ [cytosol] + threonine [cytosol] | several | - | SLC7A6 | 14770309, 14770310
MAR05659 | methionine [extracellular] + Na+ [extracellular] + threonine [cytosol] → methionine [cytosol] + Na+ [cytosol] + threonine [extracellular] | several | - | SLC7A6 or SLC7A5 | 14770309, 14770310
MAR05112 | methionine [cytosol] → methionine [mitochondria] | several | - | - | 911815, 12930836, 16288981 Closed in the default model.
MAR05091 | threonine [extracellular] → threonine [cytosol] | several | - | (SLC7A8 and SLC3A2) or SLC7A2 or SLC7A5 or SLC36A1 or SLC7A10 or SLC7A1 or SLC43A1 or SLC7A7 or SLC7A3 or SLC43A2 | 12930836, 16288981, 911815, 10049700, 10574970, 11389679, 11557028, 11564694, 12824232, 14574404 Closed in the default model.
MAR05509 | serine [cytosol] + threonine [extracellular] ⇌ serine [extracellular] + threonine [cytosol] | several | - | SLC7A5 | 14770309, 14770310
MAR05636 | Na+ [extracellular] + serine [extracellular] + tryptophan [cytosol] → Na+ [cytosol] + serine [cytosol] + tryptophan [extracellular] | several | - | SLC7A6 or SLC7A5 | 14770309, 14770310
MAR05665 | Na+ [extracellular] + serine [cytosol] + tryptophan [extracellular] → Na+ [cytosol] + serine [extracellular] + tryptophan [cytosol] | several | - | SLC7A6 or SLC7A5 | 14770309, 14770310
MAR05638 | Na+ [extracellular] + serine [extracellular] + tyrosine [cytosol] → Na+ [cytosol] + serine [cytosol] + tyrosine [extracellular] | several | - | SLC7A6 or SLC7A5 | 14770309, 14770310
MAR05695 | Na+ [extracellular] + serine [cytosol] + tyrosine [extracellular] → Na+ [cytosol] + serine [extracellular] + tyrosine [cytosol] | several | - | SLC7A6 | 14770309, 14770310
MAR05641 | Na+ [extracellular] + proline [cytosol] + serine [extracellular] → Na+ [cytosol] + proline [extracellular] + serine [cytosol] | several | - | SLC7A6 or SLC7A5 | 14770309, 14770310
MAR05742 | Na+ [extracellular] + proline [extracellular] + tryptophan [cytosol] → Na+ [cytosol] + proline [cytosol] + tryptophan [extracellular] | several | - | SLC7A6 | 14770309, 14770310
MAR05671 | Na+ [extracellular] + proline [cytosol] + tryptophan [extracellular] → Na+ [cytosol] + proline [extracellular] + tryptophan [cytosol] | several | - | SLC7A6 or SLC7A5 | 14770309, 14770310
MAR05744 | Na+ [extracellular] + proline [extracellular] + tyrosine [cytosol] → Na+ [cytosol] + proline [cytosol] + tyrosine [extracellular] | several | - | SLC7A6 | 14770309, 14770310
MAR05701 | Na+ [extracellular] + proline [cytosol] + tyrosine [extracellular] → Na+ [cytosol] + proline [extracellular] + tyrosine [cytosol] | several | - | SLC7A6 | 14770309, 14770310
MAR05748 | Na+ [extracellular] + proline [extracellular] + valine [cytosol] → Na+ [cytosol] + proline [cytosol] + valine [extracellular] | several | - | SLC7A6 | 14770309, 14770310
MAR05777 | Na+ [extracellular] + proline [cytosol] + valine [extracellular] → Na+ [cytosol] + proline [extracellular] + valine [cytosol] | several | - | SLC7A6 | 14770309, 14770310
MAR05749 | Na+ [extracellular] + proline [extracellular] + threonine [cytosol] → Na+ [cytosol] + proline [cytosol] + threonine [extracellular] | several | - | SLC7A6 | 14770309, 14770310
MAR05792 | Na+ [extracellular] + proline [cytosol] + threonine [extracellular] → Na+ [cytosol] + proline [extracellular] + threonine [cytosol] | several | - | SLC7A6 | 14770309, 14770310
MAR05877 | lysine [cytosol] + Na+ [extracellular] + proline [extracellular] → lysine [extracellular] + Na+ [cytosol] + proline [cytosol] | several | - | SLC7A6 | 14770309, 14770310
MAR05917 | lysine [extracellular] + proline [cytosol] → lysine [cytosol] + proline [extracellular] | several | - | SLC7A9 and SLC7A6 and SLC3A1 | 14770309, 14770310
MAR05887 | lysine [cytosol] + Na+ [extracellular] + valine [extracellular] → lysine [extracellular] + Na+ [cytosol] + valine [cytosol] | several | - | SLC7A6 | 14770309, 14770310
MAR05919 | lysine [extracellular] + valine [cytosol] → lysine [cytosol] + valine [extracellular] | several | - | SLC7A9 and SLC7A6 and SLC3A1 | 14770309, 14770310
MAR05892 | lysine [cytosol] + Na+ [extracellular] + threonine [extracellular] → lysine [extracellular] + Na+ [cytosol] + threonine [cytosol] | several | - | SLC7A6 | 14770309, 14770310
MAR05920 | lysine [extracellular] + threonine [cytosol] → lysine [cytosol] + threonine [extracellular] | several | - | SLC7A9 and SLC7A6 and SLC3A1 | 14770309, 14770310
MAR06302 | lysine [cytosol] + ornithine [mitochondria] + H+ [inner mitochondria] → H+ [mitochondria] + lysine [mitochondria] + ornithine [cytosol] | several | - | SLC25A15 or SLC25A2 | 14598172 Closed in the default model.
MAR06301 | lysine [mitochondria] + ornithine [cytosol] + H+ [inner mitochondria] → H+ [mitochondria] + lysine [cytosol] + ornithine [mitochondria] | several | - | SLC25A15 or SLC25A2 | 14598172 Closed in the default model.
MAR08016 | lysine [cytosol] → lysine [peroxisome] | several | - | - | -
MAR08918 | lysine [cytosol] → lysine [nucleus] | several | - | - | - Closed in the default model.
MAR05105 | H+ [cytosol] + ornithine [mitochondria] → H+ [mitochondria] + ornithine [cytosol] | several | - | SLC25A15 or SLC25A2 | 14598172, 8132483 Closed in the default model.
MAR05864 | Na+ [extracellular] + ornithine [cytosol] + tyrosine [extracellular] → Na+ [cytosol] + ornithine [extracellular] + tyrosine [cytosol] | several | - | SLC7A6 | 14770309, 14770310
MAR05944 | ornithine [extracellular] + tryptophan [cytosol] → ornithine [cytosol] + tryptophan [extracellular] | several | - | SLC7A9 and SLC7A6 and SLC3A1 | 14770309, 14770310
MAR05879 | Na+ [extracellular] + ornithine [cytosol] + proline [extracellular] → Na+ [cytosol] + ornithine [extracellular] + proline [cytosol] | several | - | SLC7A6 | 14770309, 14770310
MAR05945 | ornithine [extracellular] + phenylalanine [cytosol] → ornithine [cytosol] + phenylalanine [extracellular] | several | - | SLC7A9 and SLC7A6 and SLC3A1 | 14770309, 14770310
MAR05889 | Na+ [extracellular] + ornithine [cytosol] + valine [extracellular] → Na+ [cytosol] + ornithine [extracellular] + valine [cytosol] | several | - | SLC7A6 | 14770309, 14770310
MAR05946 | ornithine [extracellular] + tyrosine [cytosol] → ornithine [cytosol] + tyrosine [extracellular] | several | - | SLC7A9 and SLC7A6 and SLC3A1 | 14770309, 14770310
MAR05894 | Na+ [extracellular] + ornithine [cytosol] + threonine [extracellular] → Na+ [cytosol] + ornithine [extracellular] + threonine [cytosol] | several | - | SLC7A6 | 14770309, 14770310
MAR05949 | ornithine [extracellular] + proline [cytosol] → ornithine [cytosol] + proline [extracellular] | several | - | SLC7A9 and SLC7A6 and SLC3A1 | 14770309, 14770310
MAR06373 | H+ [extracellular] + proline [extracellular] → H+ [cytosol] + proline [cytosol] | several | - | SLC36A1 or SLC36A4 or SLC36A3 or SLC36A2 | 12748860 Closed in the default model.
MAR04963 | glutamate [mitochondria] + proline [cytosol] → glutamate [cytosol] + proline [mitochondria] | several | - | - | 11004451, 8898903 Closed in the default model.
MAR04931 | cystine [extracellular] + glutamate [cytosol] → cystine [cytosol] + glutamate [extracellular] | several | - | SLC7A11 and SLC3A2 | 14770309, 14770310
MAR04932 | glutamate [extracellular] + H+ [extracellular] + K+ [cytosol] + 3 Na+ [extracellular] → glutamate [cytosol] + H+ [cytosol] + K+ [extracellular] + 3 Na+ [cytosol] | several | - | SLC1A3 or SLC1A6 or SLC1A1 or SLC1A2 or SLC1A7 | 14530974 Closed in the default model.
MAR05332 | ATP [cytosol] + glutamate [cytosol] + H2O [cytosol] → ADP [cytosol] + glutamate [extracellular] + H+ [cytosol] + Pi [cytosol] | several | - | SLC17A6 or SLC17A7 or SLC17A8 | - Closed in the default model.
MAR05330 | glutamate [extracellular] + Na+ [extracellular] → glutamate [cytosol] + Na+ [cytosol] | several | - | SLC1A3 or SLC1A6 or SLC1A1 or SLC1A2 or SLC1A7 or SLC6A19 or SLC25A20 | 10823827 Closed in the default model.
MAR03825 | aspartate [mitochondria] + glutamate [cytosol] + H+ [inner mitochondria] → aspartate [cytosol] + glutamate [mitochondria] + H+ [mitochondria] | several | - | SLC25A13 or SLC25A12 | 14598172, 18406340 Closed in the default model.
MAR09737 | aspartate [cytosol] → aspartate [extracellular] | several | - | - | - Closed in the default model.
MAR05328 | aspartate [extracellular] + Na+ [extracellular] → aspartate [cytosol] + Na+ [cytosol] | several | - | SLC1A3 or SLC1A6 or SLC1A1 or SLC1A2 or SLC25A20 | 10823827
MAR05447 | aspartate [extracellular] + H+ [extracellular] + K+ [cytosol] + 3 Na+ [extracellular] → aspartate [cytosol] + H+ [cytosol] + K+ [extracellular] + 3 Na+ [cytosol] | several | - | SLC1A3 or SLC1A6 or SLC1A1 or SLC1A2 or SLC1A7 | 14530974 Closed in the default model.
Aspartate Intake by System Asct-1 Transporter | aspartate [extracellular] + Na+ [extracellular] + proline [cytosol] → aspartate [cytosol] + Na+ [cytosol] + proline [extracellular] | several | - | SLC1A4 | 14502423, 11824937 Closed in the default model.
MAR08938 | 2 Na+ [extracellular] + proline [extracellular] → 2 Na+ [cytosol] + proline [cytosol] | several | - | SLC6A7 | - Closed in the default model.
MAR05125 | proline [cytosol] + H+ [inner mitochondria] → H+ [mitochondria] + proline [mitochondria] | several | - | - | 11004451 Closed in the default model.
MAR05126 | proline [mitochondria] + H+ [inner mitochondria] → H+ [mitochondria] + proline [cytosol] | several | - | - | - Closed in the default model.
Transport of L-Proline   via Proton Symport, Reversible, Lysosomal | H+ [lysosome] + proline [lysosome] ⇌ H+ [cytosol] + proline [cytosol] | several | 1.14.11.2 | SLC36A1 | 11390972, 11959859
Transport of L-Proline, Mitochondrial | proline [cytosol] → proline [mitochondria] | several | 1.5.99.8 | - | - Closed in the default model.
Hydrolysis of Glycylproline | H2O + L-Prolinylglycine ⇌ glycine + proline | cytosol | - | PEPD | 15552267
Hydrolysis of Glycylsarcosine for Uptake | H2O + Glycylsarcosine ⇌ glycine + sarcosine | cytosol | - | TPP1 | 6746633, 4778946, 7171621, 3293467
Hydrolysis of Prolylglycine | H2O + Glycylproline ⇌ glycine + proline | cytosol | - | PEPD | 14580160, 2317925, 18340504
Glutamate Intake by System Asct-1 Transporter | glutamate [extracellular] + Na+ [extracellular] + proline [cytosol] → glutamate [cytosol] + Na+ [cytosol] + proline [extracellular] | several | - | SLC1A4 | 14502423, 11824937
MAR03864 | 3-sulfinoalanine [mitochondria] + glutamate [cytosol] + H+ [inner mitochondria] → 3-sulfinoalanine [cytosol] + glutamate [mitochondria] + H+ [mitochondria] | several | - | SLC25A13 or SLC25A12 | - Closed in the default model.